KBase model GCF_000007825.1: Lysine degradation
Organism: Bacillus cereus ATCC 14579
4 reactions and 6 genes.
The model file names no subsystems; reactions are grouped by the subsystem or pathway that their identifiers have in BiGG, VMH, KEGG or MetaCyc, so a group may be only a fragment of its pathway.

- L-Lysine + H+ → CO2 + Cadaverine in the cytosol. L-lysine carboxy-lyase (cadaverine-forming) (EC 4.1.1.18), encoded by BC3962.
- 2-Oxo-6-aminocaproate → H2O + H+ + delta1-Piperideine-2-carboxylate in the cytosol. 6-Amino-2-oxohexanoate cyclation, no gene assigned.
- L-Lysine ⇌ L-beta-Lysine in the cytosol. L-Lysine 2,3-aminomutase (EC 5.4.3.2), encoded by BC2251.
- NADH + H+ + Crotonyl-CoA → NAD + Butyryl-CoA in the cytosol. Butanoyl-CoA:(acceptor) 2,3-oxidoreductase (EC 1.3.1.44, 1.3.8.1), encoded by BC5341 and BC5342 and BC2288 and BC5002.